A KEGG organism pathway
Organism: Corynebacterium glutamicum B253 (Prokaryotes > Bacteria > Actinomycetota > Corynebacterium)
Genes are placed on KEGG's reference pathway by orthology. The organism may not use every step.

Interactions and regulation (reference wiring, genes placed by orthology)
  Key: -> activation, -| inhibition, => induced expression, =| repressed expression, --- binding, -+- dissociation, ..> indirect effect, -/- lost interaction, ... state change.
  SB89_12010 [MMAB] -> Cob(II)alamin (binding/association)
  Cobamide coenzyme -> SB89_07885 [MUT]/SB89_07890 [MUT]
  Cobamide coenzyme --- SB89_07880 [MMAA]
  SB89_07880 [MMAA] --- SB89_07885 [MUT]/SB89_07890 [MUT]

Genes
  SB89_12010: Cob(I)yrinic acid a,c-diamide adenosyltransferase [K00798; EC 2.5.1.17]
  SB89_07880: arginine transporter [K07588; EC 3.6.5.-]
  SB89_07885: methylmalonyl-CoA mutase [K01847; EC 5.4.99.2]
  SB89_07890: methylmalonyl-CoA mutase [K01847; EC 5.4.99.2]
  SB89_07775: methionine synthase [K00548; EC 2.1.1.13]

Name of this pathway: Cobalamin transport and metabolism - Corynebacterium glutamicum B253
KEGG pathway cgx04980
Class: Organismal Systems > Digestive system
